A KEGG organism pathway
Organism: Pseudomonas savastanoi pv. savastanoi (Prokaryotes > Bacteria > other Gammaproteobacteria > Pseudomonas)
The steps and any description are KEGG's general ones. This genome's genes are matched to them by orthology.
Only part of this genome's gene assignments is listed here.

Reaction sequence 1
(1) L-Proline => (S)-1-Pyrroline-5-carboxylate. L-Proline + Quinone <=> (S)-1-Pyrroline-5-carboxylate + Hydroquinone (R01253, EC 1.5.5.2). Catalysed by RHH-type transcriptional regulator, proline utilization regulon repressor / proline dehydrogenase / delta 1-pyrroline-5-carboxylate dehydrogenase: putA (PSA3335_24735).
(2) (S)-1-Pyrroline-5-carboxylate <=> L-Glutamate 5-semialdehyde. L-Glutamate 5-semialdehyde <=> (S)-1-Pyrroline-5-carboxylate + H2O (R03314). Non-enzymatic.
(3) L-Glutamate 5-semialdehyde => L-Glutamate. L-Glutamate 5-semialdehyde + NADP+ + H2O <=> L-Glutamate + NADPH + H+ (R13148, EC 1.2.1.88). Catalysed by RHH-type transcriptional regulator, proline utilization regulon repressor / proline dehydrogenase / delta 1-pyrroline-5-carboxylate dehydrogenase: putA.

Further reactions
- N2-Succinyl-L-ornithine => N-Succinyl-L-glutamate 5-semialdehyde. N2-Succinyl-L-ornithine + 2-Oxoglutarate <=> N-Succinyl-L-glutamate 5-semialdehyde + L-Glutamate (R04217, EC 2.6.1.81). Catalysed by succinylornithine aminotransferase: PSA3335_21510.
- N-Succinyl-L-glutamate => L-Glutamate. N-Succinyl-L-glutamate + H2O <=> L-Glutamate + Succinate (R00411, EC 3.5.1.96). Catalysed by succinylglutamate desuccinylase: PSA3335_21480.
- 4-Guanidinobutanamide => 4-Guanidinobutanoate. 4-Guanidinobutanamide + H2O <=> 4-Guanidinobutanoate + Ammonia (R03180, EC 3.5.1.4). Catalysed by amidase: PSA3335_17470.
- Agmatine => N-Carbamoylputrescine. Agmatine + H2O <=> N-Carbamoylputrescine + Ammonia (R01416, EC 3.5.3.12). Catalysed by agmatine deiminase: PSA3335_01430.
- Putrescine => 4-Aminobutyraldehyde. Putrescine + Pyruvate <=> 4-Aminobutyraldehyde + L-Alanine (R08714, EC 2.6.1.113). Catalysed by putrescine---pyruvate transaminase: PSA3335_26935.
- L-Glutamate 5-semialdehyde => L-Glutamate. L-Glutamate 5-semialdehyde + NAD+ + H2O <=> L-Glutamate + NADH + H+ (R00245, EC 1.2.1.88). Catalysed by RHH-type transcriptional regulator, proline utilization regulon repressor / proline dehydrogenase / delta 1-pyrroline-5-carboxylate dehydrogenase: putA.
- (S)-1-Pyrroline-5-carboxylate => L-Glutamate. (S)-1-Pyrroline-5-carboxylate + NAD+ + 2 H2O <=> L-Glutamate + NADH + H+ (R00707, EC 1.2.1.88). Catalysed by RHH-type transcriptional regulator, proline utilization regulon repressor / proline dehydrogenase / delta 1-pyrroline-5-carboxylate dehydrogenase: putA.
- L-4-Hydroxyglutamate semialdehyde => L-erythro-4-Hydroxyglutamate. L-erythro-4-Hydroxyglutamate + NADH + H+ <=> L-4-Hydroxyglutamate semialdehyde + NAD+ + H2O (R05051, EC 1.2.1.88). Catalysed by RHH-type transcriptional regulator, proline utilization regulon repressor / proline dehydrogenase / delta 1-pyrroline-5-carboxylate dehydrogenase: putA.
- L-erythro-4-Hydroxyglutamate => (4R)-4-Hydroxy-2-oxoglutarate. L-erythro-4-Hydroxyglutamate + 2-Oxoglutarate <=> (4R)-4-Hydroxy-2-oxoglutarate + L-Glutamate (R05052, EC 2.6.1.1). Catalysed by aspartate aminotransferase: PSA3335_15585.
- L-1-Pyrroline-3-hydroxy-5-carboxylate => L-erythro-4-Hydroxyglutamate. L-1-Pyrroline-3-hydroxy-5-carboxylate + NAD+ + 2 H2O <=> L-erythro-4-Hydroxyglutamate + NADH + H+ (R04444, EC 1.2.1.88). Catalysed by RHH-type transcriptional regulator, proline utilization regulon repressor / proline dehydrogenase / delta 1-pyrroline-5-carboxylate dehydrogenase: putA.
- L-1-Pyrroline-3-hydroxy-5-carboxylate => L-erythro-4-Hydroxyglutamate. L-1-Pyrroline-3-hydroxy-5-carboxylate + NADP+ + 2 H2O <=> L-erythro-4-Hydroxyglutamate + NADPH + H+ (R04445, EC 1.2.1.88). Catalysed by RHH-type transcriptional regulator, proline utilization regulon repressor / proline dehydrogenase / delta 1-pyrroline-5-carboxylate dehydrogenase: putA.

The pathway described above: Arginine and proline metabolism - Pseudomonas savastanoi pv. savastanoi
KEGG pathway psav00330
Class: Metabolism > Amino acid metabolism

Modules complete in this genome
- Arginine succinyltransferase pathway, arginine => glutamate (M00879)
- Proline degradation, proline => glutamate (M00970)
